Oribacterium_sp._P6A1_[OrispP6A1_FD]-draft (thh32/MiMiC2): ppGpp biosynthesis
Organism: Oribacterium sp. P6A1
3 reactions and 2 genes.

1. ATP:GTP 3'-diphosphotransferase, EC 2.7.6.5
   ATP + GTP => 2 H+ + AMP + Guanosine 5'-triphosphate,3'-diphosphate  (cytosol)
   Genes: scaffold00001_235225_233627

2. GDP diphosphokinase, EC 2.7.6.5
   ATP + GDP => 2 H+ + AMP + Guanosine 3',5'-bis(diphosphate)  (cytosol)
   Genes: scaffold00001_235225_233627

3. guanosine-3',5'-bis(diphosphate) 3'-diphosphohydrolase, EC 3.1.7.2
   H2O + Guanosine 3',5'-bis(diphosphate) => PPi + GDP  (cytosol)
   Genes: scaffold00001_235228_233171